# Biosynthesis of various other secondary metabolites - Burkholderia pseudomallei 1026b
KEGG pathway bpz00997
Organism: Burkholderia pseudomallei 1026b (Prokaryotes > Bacteria > Betaproteobacteria > Burkholderia)
Genes are placed on KEGG's reference pathway by orthology. The organism may not use every step.
Only part of this genome's gene assignments is listed here.
Class: Metabolism > Biosynthesis of other secondary metabolites

Paerucumarin biosynthesis, tyrosine => paerucumarin (module M01068, partly present)
1) L-Tyrosine => (2S)-3-(4-Hydroxyphenyl)-2-isocyanopropanoate. L-Tyrosine + D-Ribulose 5-phosphate <=> (2S)-3-(4-Hydroxyphenyl)-2-isocyanopropanoate + Hydroxyacetone + Formaldehyde + Orthophosphate + H2O (R12150, EC 4.1.99.24). Catalysed by L-tyrosine isonitrile synthase: BP1026B_II0180.
2) (2S)-3-(4-Hydroxyphenyl)-2-isocyanopropanoate => (2E)-3-(4-Hydroxyphenyl)-2-isocyanoprop-2-enoate. (2S)-3-(4-Hydroxyphenyl)-2-isocyanopropanoate + 2-Oxoglutarate + Oxygen <=> (2E)-3-(4-Hydroxyphenyl)-2-isocyanoprop-2-enoate + Succinate + CO2 + H2O (R12081, EC 1.14.20.9). Catalysed by L-tyrosine isonitrile desaturase/decarboxylase: BP1026B_II0181.
3) (2E)-3-(4-Hydroxyphenyl)-2-isocyanoprop-2-enoate => Paerucumarin. Reaction R12884.
